Ascorbate and aldarate metabolism in Escherichia coli KTE84
Subsystem of AGORA2 Escherichia coli KTE84, a genome-scale metabolic model of Escherichia coli KTE84, version 2.01. It holds 8 reactions and 13 genes.

reaction | equation | compartment | EC | gene rule | PMID
2DDPENTHL: 2-Dehydro-3-deoxy-L-arabinonate hydro-lyase | 2-Dehydro-3-deoxy-L-pentonate -> 2,5-Dioxopentanoate + H2O | cytosol | 4.2.1.43 | A1W3_RS09430 or A1W3_RS09360 or WP_001359329.1 or WP_000048190.1 | -
ASCBPL: L-ascorbate 6-phosphate lactonase | L-ascorbate-6-phosphate + H2O -> 3-keto-L-gulonate-6-phosphate + H+ | cytosol | 3.1.1.- | A1W3_RS19455 | -
GALCTD: galactarate dehydratase | D-Galactarate -> 5-Dehydro-4-deoxy-D-glucarate + H2O | cytosol | 4.2.1.42 | A1W3_RS03985 or (A1W3_RS00465 or WP_001226620.1) | -
GLCRAL: 5-dehydro-4-deoxyglucarate aldolase | 5-Dehydro-4-deoxy-D-glucarate -> 2-Hydroxy-3-oxopropanoate + Pyruvate | cytosol | 4.1.2.20 | A1W3_RS03995 | -
2DH3DGLCA: 2-dehydro-3-deoxyglucarate aldolase (EC 4.1.2.20) | 2-Hydroxy-3-oxopropanoate + Pyruvate <-> 2-Dehydro-3-deoxy-D-glucarate | cytosol | 4.1.2.20 | A1W3_RS03995 | -
GLCRD: glucarate dehydratase | D-glucarate(2-) -> 5-Dehydro-4-deoxy-D-glucarate + H2O | cytosol | 4.2.1.40 | A1W3_RS05660 or WP_001592593.1 or WP_001592591.1 | -
GLCRHL: D-glucarate hydro-lyase | D-glucarate(2-) -> 2-Dehydro-3-deoxy-D-glucarate + H2O | cytosol | 4.2.1.40 | A1W3_RS05660 or WP_001592591.1 or WP_001592593.1 | -
LGCN14LACH: L-Gulono-1,4-lactone lactonohydrolase | L-gulono-1,4-lactone + H2O <-> L-gulonate + H+ | cytosol | - | WP_000635528.1 | -